# Biosynthesis of secondary metabolites - Corynebacterium genitalium (part 2 of 2)
KEGG pathway cgp01110
Organism: Corynebacterium genitalium (Prokaryotes > Bacteria > Actinomycetota > Corynebacterium)
The steps and any description are KEGG's general ones. This genome's genes are matched to them by orthology.

## Further reactions
Anthraniloyl-CoA <=> 2-Methylquinolin-4-ol. Anthraniloyl-CoA + 2 Malonyl-CoA <=> 2-Methylquinolin-4-ol + 3 CO2 + 3 CoA (R12049, EC 2.3.1.-). Catalysed by acyl carrier protein: KBP53_08260.
Indoleglycerol phosphate <=> Indole. Indoleglycerol phosphate <=> Indole + D-Glyceraldehyde 3-phosphate (R02340, EC 4.2.1.20). Catalysed by tryptophan synthase alpha chain: trpA; tryptophan synthase beta chain: trpB.
L-Methionine <=> S-Adenosyl-L-methionine. Orthophosphate + Diphosphate + S-Adenosyl-L-methionine <=> ATP + L-Methionine + H2O (R00177, EC 2.5.1.6). Catalysed by S-adenosylmethionine synthetase: metK (KBP53_06380).
O-Phospho-L-serine <=> N-[(2S)-2-Amino-2-carboxyethyl]-L-glutamate. O-Phospho-L-serine + L-Glutamate <=> N-[(2S)-2-Amino-2-carboxyethyl]-L-glutamate + Orthophosphate (R11705, EC 2.5.1.140). Catalysed by N-(2-amino-2-carboxyethyl)-L-glutamate synthase: KBP53_05305.
Fe-coproporphyrin III <=> Heme. Fe-coproporphyrin III + 2 Hydrogen peroxide <=> Heme + 2 CO2 + 4 H2O (R11522, EC 1.3.98.5). Catalysed by hydrogen peroxide-dependent heme synthase: KBP53_06775.
L-Arogenate <=> L-Phenylalanine. L-Arogenate <=> L-Phenylalanine + H2O + CO2 (R00691, EC 4.2.1.51). Catalysed by prephenate dehydratase: pheA.
trans,trans-Farnesyl diphosphate <=> di-trans,poly-cis-Undecaprenyl diphosphate. trans,trans-Farnesyl diphosphate + 8 Isopentenyl diphosphate <=> di-trans,poly-cis-Undecaprenyl diphosphate + 8 Diphosphate (R06447, EC 2.5.1.31). Catalysed by undecaprenyl diphosphate synthase: KBP53_08380.
Acetyl-CoA <=> Malonyl-CoA. ATP + Acetyl-CoA + HCO3- <=> ADP + Orthophosphate + Malonyl-CoA (R00742, EC 6.4.1.2). Catalysed by acetyl-CoA/propionyl-CoA/long-chain acyl-CoA carboxylase, biotin carboxylase, biotin carboxyl carrier protein: KBP53_02450, KBP53_03760.
Malonyl-CoA <=> Dodecanoyl-[acyl-carrier protein]. Malonyl-CoA + Acetyl-CoA <=> Dodecanoyl-[acyl-carrier protein] (R11671). Catalysed by 3-oxoacyl-[acyl-carrier protein] reductase: KBP53_08065.
Pyruvate <=> Phosphoenolpyruvate. ATP + Pyruvate <=> ADP + Phosphoenolpyruvate (R00200, EC 2.7.1.40). Catalysed by pyruvate kinase: pyk (KBP53_07530).
Pyruvate <=> Acetyl-CoA. Pyruvate + CoA + NAD+ <=> Acetyl-CoA + CO2 + NADH + H+ (R00209, EC 1.2.1.104). Catalysed by pyruvate dehydrogenase E1 component: aceE (KBP53_08220); dihydrolipoyl dehydrogenase: lpdA; pyruvate dehydrogenase E2 component (dihydrolipoyllysine-residue acetyltransferase): sucB (KBP53_08020).
Oxaloacetate <=> Phosphoenolpyruvate. GTP + Oxaloacetate <=> GDP + Phosphoenolpyruvate + CO2 (R00431, EC 4.1.1.32). Catalysed by phosphoenolpyruvate carboxykinase (GTP): KBP53_10490.
Oxaloacetate <=> Phosphoenolpyruvate. ITP + Oxaloacetate <=> IDP + Phosphoenolpyruvate + CO2 (R00726, EC 4.1.1.32). Catalysed by phosphoenolpyruvate carboxykinase (GTP): KBP53_10490.
L-Tyrosine <=> 3-(4-Hydroxyphenyl)pyruvate. L-Tyrosine + 2-Oxoglutarate <=> 3-(4-Hydroxyphenyl)pyruvate + L-Glutamate (R00734, EC 2.6.1.9). Catalysed by histidinol-phosphate aminotransferase: KBP53_00570, KBP53_07600.
Isopentenyl diphosphate + Geranyl diphosphate <=> 2-cis,6-trans-Farnesyl diphosphate. Geranyl diphosphate + Isopentenyl diphosphate <=> 2-cis,6-trans-Farnesyl diphosphate + Diphosphate (R08528, EC 2.5.1.68). Catalysed by short-chain Z-isoprenyl diphosphate synthase: KBP53_04055.
Dimethylallyl diphosphate <=> tRNA containing 6-isopentenyladenosine. Dimethylallyl diphosphate + tRNA adenine <=> Diphosphate + tRNA containing 6-isopentenyladenosine (R01122, EC 2.5.1.75). Catalysed by tRNA dimethylallyltransferase: miaA (KBP53_06960).
Dimethylallyl diphosphate <=> 1-Hydroxy-2-methyl-2-butenyl 4-diphosphate. Dimethylallyl diphosphate + 2 Oxidized ferredoxin + H2O <=> 1-Hydroxy-2-methyl-2-butenyl 4-diphosphate + 2 Reduced ferredoxin + 2 H+ (R08210, EC 1.17.7.4). Catalysed by 4-hydroxy-3-methylbut-2-en-1-yl diphosphate reductase: KBP53_04125.
2,3-Dihydroxybenzoate <=> Enterochelin. 6 ATP + 3 2,3-Dihydroxybenzoate + 3 L-Serine <=> Enterochelin + 6 AMP + 6 Diphosphate (R07644, EC 6.3.2.14). Catalysed by enterobactin synthetase component D / holo-[acyl-carrier protein] synthase: KBP53_07135.
(S)-2-Acetolactate <=> (R)-Acetoin. (S)-2-Acetolactate <=> (R)-Acetoin + CO2 (R02948, EC 4.1.1.5). Catalysed by acetolactate decarboxylase: budA (KBP53_02675).
L-Valine <=> 3-Methyl-2-oxobutanoic acid. L-Valine + Pyruvate <=> 3-Methyl-2-oxobutanoic acid + L-Alanine (R01215, EC 2.6.1.66). Catalysed by alanine-synthesizing transaminase: KBP53_10405.
2-Oxoglutarate <=> Succinyl-CoA. 2-Oxoglutarate + CoA + NAD+ <=> Succinyl-CoA + CO2 + NADH + H+ (R08549, EC 1.2.1.105). Catalysed by dihydrolipoyl dehydrogenase: lpdA; multifunctional 2-oxoglutarate metabolism enzyme: KBP53_04545.
L-Glutamate <=> L-Glutamyl 5-phosphate. ATP + L-Glutamate <=> ADP + L-Glutamyl 5-phosphate (R00239, EC 2.7.2.11). Catalysed by glutamate 5-kinase: proB (KBP53_08660).
L-Glutamate <=> N-Acetyl-L-glutamate. Acetyl-CoA + L-Glutamate <=> CoA + N-Acetyl-L-glutamate (R00259, EC 2.3.1.1). Catalysed by glutamate N-acetyltransferase / amino-acid N-acetyltransferase: argJ (KBP53_05635); N-acetylglutamate synthase: KBP53_10020.
N-Acetyl-L-glutamate <=> N-Acetyl-L-glutamate 5-phosphate. ATP + N-Acetyl-L-glutamate <=> ADP + N-Acetyl-L-glutamate 5-phosphate (R02649, EC 2.7.2.8). Catalysed by acetylglutamate kinase: argB (KBP53_05640).
Uroporphyrinogen I <=> Coproporphyrinogen I. Uroporphyrinogen I <=> Coproporphyrinogen I + 4 CO2 (R04972, EC 4.1.1.37). Catalysed by uroporphyrinogen decarboxylase: hemE.
Coproporphyrinogen III <=> Coproporphyrin III. Coproporphyrinogen III + 3 Oxygen <=> Coproporphyrin III + 3 Hydrogen peroxide (R04178, EC 1.3.3.15). Catalysed by protoporphyrinogen/coproporphyrinogen III oxidase: KBP53_01315.
Protoporphyrin <=> Magnesium protoporphyrin. ATP + Protoporphyrin + Magnesium cation + H2O <=> ADP + Orthophosphate + Magnesium protoporphyrin + 2 H+ (R03877, EC 6.6.1.1). Catalysed by magnesium chelatase subunit I: KBP53_04335.
Heme <=> Heme O. Heme + H2O + trans,trans-Farnesyl diphosphate <=> Heme O + Diphosphate (R07411, EC 2.5.1.141). Catalysed by heme o synthase: KBP53_06240.
Heme O <=> Heme A. Heme O + H2O + 2 Acceptor <=> Heme A + 2 Reduced acceptor (R07412, EC 1.17.99.9). Catalysed by heme a synthase: KBP53_06230.
3-Phospho-D-glycerate <=> 3-Phospho-D-glyceroyl phosphate. ATP + 3-Phospho-D-glycerate <=> ADP + 3-Phospho-D-glyceroyl phosphate (R01512, EC 2.7.2.3). Catalysed by phosphoglycerate kinase: KBP53_06285.
3-Phospho-D-glycerate <=> 3-Phosphonooxypyruvate. 3-Phospho-D-glycerate + NAD+ <=> 3-Phosphonooxypyruvate + NADH + H+ (R01513, EC 1.1.1.95). Catalysed by D-3-phosphoglycerate dehydrogenase / 2-oxoglutarate reductase: serA (KBP53_05210).
L-Serine <=> Pyruvate. L-Serine <=> Pyruvate + Ammonia (R00220, EC 4.3.1.19). Catalysed by threonine dehydratase: ilvA (KBP53_07680).
L-Serine <=> O-Phospho-L-serine. O-Phospho-L-serine + H2O <=> L-Serine + Orthophosphate (R00582, EC 3.1.3.3). Catalysed by phosphoserine phosphatase: serB (KBP53_09140).
O-Phospho-L-serine <=> 3-Phosphonooxypyruvate. O-Phospho-L-serine + 2-Oxoglutarate <=> 3-Phosphonooxypyruvate + L-Glutamate (R04173, EC 2.6.1.52). Catalysed by phosphoserine aminotransferase: serC (KBP53_03355).
L-Cystathionine <=> L-Homocysteine. L-Cystathionine + H2O <=> L-Homocysteine + Ammonia + Pyruvate (R01286, EC 4.4.1.13). Catalysed by cysteine-S-conjugate beta-lyase: KBP53_08500.
2-(2'-Methylthio)ethylmalic acid <=> 3-(2'-Methylthio)ethylmalic acid (R08620, EC 4.2.1.170). Catalysed by 3-isopropylmalate/(R)-2-methylmalate dehydratase large subunit: leuC.
2-Oxo-5-methylthiopentanoic acid <=> Homomethionine. 2-Oxo-5-methylthiopentanoic acid + L-Amino acid <=> Homomethionine + 2-Oxo acid (R08622, EC 2.6.1.-). Catalysed by branched-chain amino acid aminotransferase: KBP53_08005.
L-Homocysteine <=> L-Methionine. 5-Methyltetrahydropteroyltri-L-glutamate + L-Homocysteine <=> Tetrahydropteroyltri-L-glutamate + L-Methionine (R04405, EC 2.1.1.14). Catalysed by 5-methyltetrahydropteroyltriglutamate--homocysteine methyltransferase: metE (KBP53_00160).
D-Glycerate <=> 2-Phospho-D-glycerate. D-Glycerate + ATP <=> 2-Phospho-D-glycerate + ADP (R08572, EC 2.7.1.165). Catalysed by glycerate 2-kinase: KBP53_07450.
2-Phospho-D-glycerate <=> Phosphoenolpyruvate. 2-Phospho-D-glycerate <=> Phosphoenolpyruvate + H2O (R00658, EC 4.2.1.11). Catalysed by enolase 1/2/3: eno (KBP53_08320).
2-Phospho-D-glycerate <=> 3-Phospho-D-glycerate (R01518, EC 5.4.2.11). Catalysed by 2,3-bisphosphoglycerate-dependent phosphoglycerate mutase: KBP53_01220.
Ammonia <=> L-Glutamine. L-Glutamine + H2O <=> L-Glutamate + Ammonia (R00256, EC 3.5.1.2, 6.3.5.5). Catalysed by carbamoyl-phosphate synthase large subunit: carB; carbamoyl-phosphate synthase small subunit: carA; phosphoribosylformylglycinamidine synthase subunit PurQ / glutaminase: purQ (KBP53_09610).
L-Proline <=> (S)-1-Pyrroline-5-carboxylate. L-Proline + NAD+ <=> (S)-1-Pyrroline-5-carboxylate + NADH + H+ (R01248, EC 1.5.1.2). Catalysed by pyrroline-5-carboxylate reductase: proC (KBP53_01250).
L-Proline <=> (S)-1-Pyrroline-5-carboxylate. L-Proline + NADP+ <=> (S)-1-Pyrroline-5-carboxylate + NADPH + H+ (R01251, EC 1.5.1.2). Catalysed by pyrroline-5-carboxylate reductase: proC.
ATP + Glycerol <=> ADP + sn-Glycerol 3-phosphate (R00847, EC 2.7.1.30). Catalysed by glycerol kinase: glpK (KBP53_10675).
Links sn-Glycerol 3-phosphate and Glycerol. sn-Glycerol 3-phosphate + H2O <=> Glycerol + Orthophosphate (R00841, EC 3.1.3.21). Catalysed by glycerol-1-phosphatase: KBP53_05700.
Links Glycerol and Glycerone. Glycerol + NAD+ <=> Glycerone + NADH + H+ (R01034, EC 1.1.1.6). Catalysed by glycerol dehydrogenase: KBP53_04815.
Phosphatidate <=> CDP-diacylglycerol. CTP + Phosphatidate <=> Diphosphate + CDP-diacylglycerol (R01799, EC 2.7.7.41). Catalysed by phosphatidate cytidylyltransferase: KBP53_07295.
Phosphatidate <=> 1-Acyl-sn-glycerol 3-phosphate. Phosphatidate + CoA <=> 1-Acyl-sn-glycerol 3-phosphate + Acyl-CoA (R02241, EC 2.3.1.51). Catalysed by 1-acyl-sn-glycerol-3-phosphate acyltransferase: KBP53_07925, KBP53_10295.
Links Triacylglycerol and 1,2-Diacyl-sn-glycerol. Triacylglycerol + CoA <=> 1,2-Diacyl-sn-glycerol + Acyl-CoA (R02251, EC 2.3.1.20). Catalysed by diacylglycerol O-acyltransferase / trehalose O-mycolyltransferase / mycolyltransferase Ag85: KBP53_10560.
ADP <=> ATP. ATP + NDP <=> ADP + Nucleoside triphosphate (R00331, EC 2.7.4.6). Catalysed by nucleoside-diphosphate kinase: ndk (KBP53_08720).
L-Glutamate 5-semialdehyde <=> L-Glutamyl 5-phosphate. L-Glutamate 5-semialdehyde + Orthophosphate + NADP+ <=> L-Glutamyl 5-phosphate + NADPH + H+ (R03313, EC 1.2.1.41). Catalysed by glutamate-5-semialdehyde dehydrogenase: KBP53_08650.
N-Acetyl-L-glutamate 5-semialdehyde <=> N-Acetyl-L-glutamate 5-phosphate. N-Acetyl-L-glutamate 5-semialdehyde + Orthophosphate + NADP+ <=> N-Acetyl-L-glutamate 5-phosphate + NADPH + H+ (R03443, EC 1.2.1.38). Catalysed by N-acetyl-gamma-glutamyl-phosphate reductase: argC (KBP53_05630).
sn-Glycerol 3-phosphate <=> Glycerone phosphate. sn-Glycerol 3-phosphate + NAD+ <=> Glycerone phosphate + NADH + H+ (R00842, EC 1.1.1.94). Catalysed by glycerol-3-phosphate dehydrogenase (NAD(P)+): KBP53_05340.
sn-Glycerol 3-phosphate <=> Glycerone phosphate. sn-Glycerol 3-phosphate + NADP+ <=> Glycerone phosphate + NADPH + H+ (R00844, EC 1.1.1.94). Catalysed by glycerol-3-phosphate dehydrogenase (NAD(P)+): KBP53_05340.
D-Ribulose 5-phosphate <=> D-Xylulose 5-phosphate (R01529, EC 5.1.3.1). Catalysed by ribulose-phosphate 3-epimerase: rpe (KBP53_06340).
2-Polyprenyl-6-methoxy-1,4-benzoquinone <=> 2-Polyprenyl-3-methyl-6-methoxy-1,4-benzoquinone. 2-Polyprenyl-6-methoxy-1,4-benzoquinone + S-Adenosyl-L-methionine <=> 2-Polyprenyl-3-methyl-6-methoxy-1,4-benzoquinone + S-Adenosyl-L-homocysteine (R08774). Catalysed by demethylmenaquinone methyltransferase / 2-methoxy-6-polyprenyl-1,4-benzoquinol methylase: KBP53_01490.
D-Fructose 6-phosphate <=> D-Fructose 1,6-bisphosphate. ATP + D-Fructose 6-phosphate <=> ADP + D-Fructose 1,6-bisphosphate (R00756, EC 2.7.1.11). Catalysed by ATP-dependent phosphofructokinase / diphosphate-dependent phosphofructokinase: KBP53_05085.
D-Fructose 1,6-bisphosphate <=> Glycerone phosphate + D-Glyceraldehyde 3-phosphate (R01068, EC 4.1.2.13). Catalysed by fructose-bisphosphate aldolase, class II: fbaA (KBP53_10160).
D-Glyceraldehyde 3-phosphate <=> Glycerone phosphate (R01015, EC 5.3.1.1). Catalysed by triosephosphate isomerase (TIM): tpiA (KBP53_06280).
D-Glyceraldehyde 3-phosphate <=> 3-Phospho-D-glyceroyl phosphate. D-Glyceraldehyde 3-phosphate + Orthophosphate + NAD+ <=> 3-Phospho-D-glyceroyl phosphate + NADH + H+ (R01061, EC 1.2.1.12). Catalysed by glyceraldehyde 3-phosphate dehydrogenase (phosphorylating): KBP53_03800, gap (KBP53_06290).
D-Glyceraldehyde 3-phosphate + D-Fructose 6-phosphate <=> D-Erythrose 4-phosphate + D-Xylulose 5-phosphate. D-Fructose 6-phosphate + D-Glyceraldehyde 3-phosphate <=> D-Erythrose 4-phosphate + D-Xylulose 5-phosphate (R01067, EC 2.2.1.1). Catalysed by transketolase: tkt (KBP53_06250).
D-Glyceraldehyde 3-phosphate + Sedoheptulose 7-phosphate <=> D-Xylulose 5-phosphate + D-Ribose 5-phosphate. Sedoheptulose 7-phosphate + D-Glyceraldehyde 3-phosphate <=> D-Ribose 5-phosphate + D-Xylulose 5-phosphate (R01641, EC 2.2.1.1). Catalysed by transketolase: tkt.
D-Ribose 5-phosphate <=> 5-Phospho-alpha-D-ribose 1-diphosphate. ATP + D-Ribose 5-phosphate <=> AMP + 5-Phospho-alpha-D-ribose 1-diphosphate (R01049, EC 2.7.6.1). Catalysed by ribose-phosphate pyrophosphokinase: KBP53_03940.
D-Ribose 5-phosphate <=> D-Ribulose 5-phosphate (R01056, EC 5.3.1.6). Catalysed by ribose 5-phosphate isomerase B: KBP53_08930.
D-Glyceraldehyde 3-phosphate + Sedoheptulose 7-phosphate <=> D-Erythrose 4-phosphate + D-Fructose 6-phosphate. Sedoheptulose 7-phosphate + D-Glyceraldehyde 3-phosphate <=> D-Erythrose 4-phosphate + D-Fructose 6-phosphate (R08575, EC 2.2.1.2). Catalysed by transaldolase: tal (KBP53_06255).
D-Fructose 6-phosphate <=> D-Fructose 1,6-bisphosphate. D-Fructose 1,6-bisphosphate + H2O <=> D-Fructose 6-phosphate + Orthophosphate (R00762, EC 3.1.3.11). Catalysed by fructose-1,6-bisphosphatase II: glpX (KBP53_04105).
D-Fructose 6-phosphate <=> D-Fructose 1,6-bisphosphate. Diphosphate + D-Fructose 6-phosphate <=> Orthophosphate + D-Fructose 1,6-bisphosphate (R00764, EC 2.7.1.90). Catalysed by ATP-dependent phosphofructokinase / diphosphate-dependent phosphofructokinase: KBP53_05085.
2-Oxoadipate <=> Glutaryl-CoA. 2-Oxoadipate + CoA + NAD+ <=> Glutaryl-CoA + CO2 + NADH + H+ (R01933, EC 1.2.1.-). Catalysed by dihydrolipoyl dehydrogenase: lpdA.
Glutaryl-CoA <=> Crotonoyl-CoA. Glutaryl-CoA + Electron-transferring flavoprotein <=> Crotonoyl-CoA + Reduced electron-transferring flavoprotein + CO2 (R02488, EC 1.3.8.6). Catalysed by glutaryl-CoA dehydrogenase: KBP53_00170, KBP53_08735, KBP53_08740.
Indole <=> L-Tryptophan. L-Serine + Indole <=> L-Tryptophan + H2O (R00674, EC 4.2.1.20). Catalysed by tryptophan synthase alpha chain: trpA; tryptophan synthase beta chain: trpB.
Propanoyl-CoA <=> (S)-Methylmalonyl-CoA. ATP + Propanoyl-CoA + HCO3- <=> ADP + Orthophosphate + (S)-Methylmalonyl-CoA (R01859, EC 6.4.1.3). Catalysed by acetyl-CoA/propionyl-CoA/long-chain acyl-CoA carboxylase, biotin carboxylase, biotin carboxyl carrier protein: KBP53_02450, KBP53_03760; propionyl-CoA/long-chain acyl-CoA carboxylase carboxyl transferase subunit: KBP53_02510; acyl-CoA carboxylase epsilon subunit: KBP53_02505.
Prephenate <=> 3-(4-Hydroxyphenyl)pyruvate. Prephenate + NAD+ <=> 3-(4-Hydroxyphenyl)pyruvate + CO2 + NADH + H+ (R01728, EC 1.3.1.12). Catalysed by prephenate dehydrogenase: KBP53_00615.
Isocitrate <=> Oxalosuccinate. Isocitrate + NADP+ <=> Oxalosuccinate + NADPH + H+ (R01899, EC 1.1.1.42). Catalysed by isocitrate dehydrogenase: KBP53_02240.
Oxalosuccinate <=> 2-Oxoglutarate. Oxalosuccinate <=> 2-Oxoglutarate + CO2 (R00268, EC 1.1.1.42). Catalysed by isocitrate dehydrogenase: KBP53_02240.
(S)-Malate <=> Oxaloacetate. (S)-Malate + Quinone <=> Oxaloacetate + Hydroquinone (R00361, EC 1.1.5.4). Catalysed by malate dehydrogenase (quinone): mqo (KBP53_07225).
(S)-Malate <=> Fumarate. (S)-Malate <=> Fumarate + H2O (R01082, EC 4.2.1.2). Catalysed by fumarate hydratase, class II: KBP53_04100.
D-Glucose 1-phosphate <=> alpha-D-Glucose 6-phosphate (R00959, EC 5.4.2.2). Catalysed by phosphoglucomutase: pgm (KBP53_09355).
alpha-D-Glucose 6-phosphate <=> beta-D-Glucose 6-phosphate (R02739, EC 5.3.1.9). Catalysed by glucose-6-phosphate isomerase: pgi (KBP53_03495).
beta-D-Glucose 6-phosphate <=> D-Glucono-1,5-lactone 6-phosphate. beta-D-Glucose 6-phosphate + NADP+ <=> D-Glucono-1,5-lactone 6-phosphate + NADPH + H+ (R02736, EC 1.1.1.363, 1.1.1.49). Catalysed by glucose-6-phosphate 1-dehydrogenase: zwf (KBP53_06260).
D-Glucono-1,5-lactone 6-phosphate <=> 6-Phospho-D-gluconate. D-Glucono-1,5-lactone 6-phosphate + H2O <=> 6-Phospho-D-gluconate (R02035, EC 3.1.1.31). Catalysed by 6-phosphogluconolactonase: pgl (KBP53_06270).
6-Phospho-D-gluconate <=> D-Ribulose 5-phosphate. 6-Phospho-D-gluconate + NADP+ <=> D-Ribulose 5-phosphate + CO2 + NADPH + H+ (R01528, EC 1.1.1.44). Catalysed by 6-phosphogluconate dehydrogenase: gndA (KBP53_05865).
6-Phospho-D-gluconate <=> D-Ribulose 5-phosphate. 6-Phospho-D-gluconate + NAD+ <=> D-Ribulose 5-phosphate + CO2 + NADH + H+ (R10221, EC 1.1.1.343). Catalysed by 6-phosphogluconate dehydrogenase: gndA.
beta-D-Glucose 6-phosphate <=> D-Glucono-1,5-lactone 6-phosphate. beta-D-Glucose 6-phosphate + NAD+ <=> D-Glucono-1,5-lactone 6-phosphate + NADH + H+ (R10907, EC 1.1.1.363). Catalysed by glucose-6-phosphate 1-dehydrogenase: zwf.
alpha-D-Glucose 6-phosphate <=> beta-D-Fructose 6-phosphate (R02740, EC 5.3.1.9). Catalysed by glucose-6-phosphate isomerase: pgi.
alpha-D-Glucose 6-phosphate <=> D-Fructose 6-phosphate (R13199, EC 5.3.1.9). Catalysed by glucose-6-phosphate isomerase: pgi.
D-Glucose 1-phosphate <=> D-Glucose 6-phosphate (R08639, EC 5.4.2.2). Catalysed by phosphoglucomutase: pgm.
D-Glucose 6-phosphate <=> D-Glucose. ATP + D-Glucose <=> ADP + D-Glucose 6-phosphate (R00299, EC 2.7.1.2). Catalysed by glucokinase: KBP53_07930.
D-Glucose 6-phosphate <=> D-Fructose 6-phosphate (R00771, EC 5.3.1.9). Catalysed by glucose-6-phosphate isomerase: pgi.
1D-myo-Inositol 3-phosphate <=> myo-Inositol. 1D-myo-Inositol 3-phosphate + H2O <=> myo-Inositol + Orthophosphate (R01187, EC 3.1.3.25). Catalysed by myo-inositol-1(or 4)-monophosphatase: KBP53_06820, KBP53_07560.
Starch <=> D-Glucose 1-phosphate. Starch + Orthophosphate <=> Amylose + D-Glucose 1-phosphate (R02111, EC 2.4.1.1). Catalysed by glycogen phosphorylase: KBP53_07465; 4-alpha-glucanotransferase: malQ (KBP53_08450).
Starch <=> Maltose + Dextrin. Starch <=> Dextrin + Maltose (R02112, EC 3.2.1.1). Catalysed by maltose alpha-D-glucosyltransferase / alpha-amylase: treS (KBP53_08505).
Maltodextrin <=> Maltose. Maltodextrin + H2O <=> Maltose (R11262, EC 3.2.1.1). Catalysed by maltose alpha-D-glucosyltransferase / alpha-amylase: treS.
L-Homoserine <=> O-Succinyl-L-homoserine. Succinyl-CoA + L-Homoserine <=> CoA + O-Succinyl-L-homoserine (R01777, EC 2.3.1.46). Catalysed by homoserine O-acetyltransferase/O-succinyltransferase: KBP53_02200.
O-Succinyl-L-homoserine <=> Succinate + L-Cystathionine. O-Succinyl-L-homoserine + L-Cysteine <=> L-Cystathionine + Succinate (R03260, EC 2.5.1.48). Catalysed by cystathionine gamma-synthase: KBP53_08945.
Succinate <=> Fumarate. Quinone + Succinate <=> Hydroquinone + Fumarate (R02164, EC 1.3.5.1). Catalysed by succinate dehydrogenase flavoprotein subunit: KBP53_01145; succinate dehydrogenase iron-sulfur subunit: KBP53_01150; succinate dehydrogenase cytochrome b subunit: KBP53_01140.
Succinate <=> Succinyl-CoA. Succinyl-CoA + Acetate <=> Acetyl-CoA + Succinate (R10343, EC 2.8.3.18). Catalysed by succinyl-CoA:acetate CoA-transferase: KBP53_09510.
L-Threonine <=> 2-Oxobutanoate. L-Threonine <=> 2-Oxobutanoate + Ammonia (R00996, EC 4.3.1.19). Catalysed by threonine dehydratase: ilvA.
Fe-coproporphyrin III <=> Coproporphyrin III. Fe-coproporphyrin III + 2 H+ <=> Coproporphyrin III + Fe2+ (R11329, EC 4.99.1.9). Catalysed by protoporphyrin/coproporphyrin ferrochelatase: KBP53_06115.
Aminofructose 6-phosphate <=> Iminoerythrose 4-phosphate. Aminofructose 6-phosphate + D-Ribose 5-phosphate <=> Iminoerythrose 4-phosphate + Sedoheptulose 7-phosphate (R06590, EC 2.2.1.1). Catalysed by transketolase: tkt.
AMP <=> ADP. ATP + AMP <=> 2 ADP (R00127, EC 2.7.4.3). Catalysed by adenylate kinase: KBP53_01845.
IMP <=> 1-(5'-Phosphoribosyl)-5-formamido-4-imidazolecarboxamide. IMP + H2O <=> 1-(5'-Phosphoribosyl)-5-formamido-4-imidazolecarboxamide (R01127, EC 3.5.4.10). Catalysed by phosphoribosylaminoimidazolecarboxamide formyltransferase / IMP cyclohydrolase: purH (KBP53_03540).
IMP <=> Xanthosine 5'-phosphate. IMP + NAD+ + H2O <=> Xanthosine 5'-phosphate + NADH + H+ (R01130, EC 1.1.1.205). Catalysed by IMP dehydrogenase: guaB (KBP53_02070), KBP53_02075.
Xanthosine 5'-phosphate <=> Xanthine. Xanthosine 5'-phosphate + Diphosphate <=> Xanthine + 5-Phospho-alpha-D-ribose 1-diphosphate (R02142, EC 2.4.2.8). Catalysed by hypoxanthine phosphoribosyltransferase: hpt (KBP53_09865).
Xanthosine 5'-phosphate <=> Xanthosine. Xanthosine 5'-phosphate + H2O <=> Xanthosine + Orthophosphate (R02719, EC 3.1.3.5). Catalysed by 5'-nucleotidase: KBP53_04325.
Xanthosine <=> Xanthine. Xanthosine + H2O <=> Xanthine + D-Ribose (R02143, EC 3.2.2.1). Catalysed by purine nucleosidase: KBP53_04580.
L-Asparagine <=> L-Aspartate. L-Asparagine + H2O <=> L-Aspartate + Ammonia (R00485, EC 3.5.1.1). Catalysed by L-asparaginase: KBP53_07740.
Sulfate <=> Adenylyl sulfate. ATP + Sulfate <=> Diphosphate + Adenylyl sulfate (R00529, EC 2.7.7.4). Catalysed by sulfate adenylyltransferase subunit 1: KBP53_10325; sulfate adenylyltransferase subunit 2: KBP53_10330.
L-Asparagine <=> L-Aspartate. ATP + L-Aspartate + L-Glutamine + H2O <=> AMP + Diphosphate + L-Asparagine + L-Glutamate (R00578, EC 6.3.5.4). Catalysed by asparagine synthase (glutamine-hydrolysing): asnB (KBP53_07980).
(S)-Lactate <=> Pyruvate. (S)-Lactate + NAD+ <=> Pyruvate + NADH + H+ (R00703, EC 1.1.1.27). Catalysed by L-lactate dehydrogenase: KBP53_01800.
5-Phosphoribosylamine <=> 5-Phospho-alpha-D-ribose 1-diphosphate. 5-Phosphoribosylamine + Diphosphate + L-Glutamate <=> L-Glutamine + 5-Phospho-alpha-D-ribose 1-diphosphate + H2O (R01072, EC 2.4.2.14). Catalysed by amidophosphoribosyltransferase: purF (KBP53_09580).
L-Leucine <=> 4-Methyl-2-oxopentanoate. L-Leucine + 2-Oxoglutarate <=> 4-Methyl-2-oxopentanoate + L-Glutamate (R01090, EC 2.6.1.42). Catalysed by branched-chain amino acid aminotransferase: KBP53_08005.
Butanoyl-CoA <=> Crotonoyl-CoA. Butanoyl-CoA + FAD <=> FADH2 + Crotonoyl-CoA (R01175, EC 1.3.3.6). Catalysed by acyl-CoA oxidase: KBP53_08055.
alpha-D-Glucose <=> beta-D-Glucose (R01602, EC 5.1.3.3). Catalysed by aldose 1-epimerase: KBP53_01350.
beta-D-Glucose <=> beta-D-Glucose 6-phosphate. ATP + beta-D-Glucose <=> ADP + beta-D-Glucose 6-phosphate (R01600, EC 2.7.1.2). Catalysed by glucokinase: KBP53_07930.
beta-D-Glucose <=> beta-D-Glucose 6-phosphate. Polyphosphate + beta-D-Glucose <=> Polyphosphate + beta-D-Glucose 6-phosphate (R02187, EC 2.7.1.63). Catalysed by polyphosphate glucokinase: KBP53_06825.
Apo-[acyl-carrier protein] <=> Acyl-carrier protein. CoA + Apo-[acyl-carrier protein] <=> Adenosine 3',5'-bisphosphate + Acyl-carrier protein (R01625, EC 2.7.8.7). Catalysed by enterobactin synthetase component D / holo-[acyl-carrier protein] synthase: KBP53_07135.
alpha-D-Glucose <=> alpha-D-Glucose 6-phosphate. ATP + alpha-D-Glucose <=> ADP + alpha-D-Glucose 6-phosphate (R01786, EC 2.7.1.2). Catalysed by glucokinase: KBP53_07930.
alpha-D-Glucose <=> alpha-D-Glucose 6-phosphate. Polyphosphate + alpha-D-Glucose <=> Polyphosphate + alpha-D-Glucose 6-phosphate (R02189, EC 2.7.1.63). Catalysed by polyphosphate glucokinase: KBP53_06825.
N-Acetylornithine <=> N-Acetyl-L-glutamate 5-semialdehyde. N-Acetylornithine + 2-Oxoglutarate <=> N-Acetyl-L-glutamate 5-semialdehyde + L-Glutamate (R02283, EC 2.6.1.11). Catalysed by acetylornithine/N-succinyldiaminopimelate aminotransferase: KBP53_05645.
5-Phosphoribosylamine <=> 5'-Phosphoribosylglycinamide. ATP + 5-Phosphoribosylamine + Glycine <=> ADP + Orthophosphate + 5'-Phosphoribosylglycinamide (R04144, EC 6.3.4.13). Catalysed by phosphoribosylamine---glycine ligase: purD (KBP53_09660).
5'-Phosphoribosylglycinamide <=> 5'-Phosphoribosyl-N-formylglycinamide. 10-Formyltetrahydrofolate + 5'-Phosphoribosylglycinamide <=> Tetrahydrofolate + 5'-Phosphoribosyl-N-formylglycinamide (R04325, EC 2.1.2.2). Catalysed by phosphoribosylglycinamide formyltransferase 1: purN (KBP53_03535).
5'-Phosphoribosyl-N-formylglycinamide <=> 2-(Formamido)-N1-(5'-phosphoribosyl)acetamidine. ATP + 5'-Phosphoribosyl-N-formylglycinamide + L-Glutamine + H2O <=> ADP + Orthophosphate + 2-(Formamido)-N1-(5'-phosphoribosyl)acetamidine + L-Glutamate (R04463, EC 6.3.5.3). Catalysed by phosphoribosylformylglycinamidine synthase subunit PurS: purS (KBP53_09615); phosphoribosylformylglycinamidine synthase subunit PurQ / glutaminase: purQ; phosphoribosylformylglycinamidine synthase subunit PurL: purL (KBP53_09605).
2-(Formamido)-N1-(5'-phosphoribosyl)acetamidine <=> Aminoimidazole ribotide. ATP + 2-(Formamido)-N1-(5'-phosphoribosyl)acetamidine <=> ADP + Orthophosphate + Aminoimidazole ribotide (R04208, EC 6.3.3.1). Catalysed by phosphoribosylformylglycinamidine cyclo-ligase: purM (KBP53_09575).
Aminoimidazole ribotide <=> 5-Carboxyamino-1-(5-phospho-D-ribosyl)imidazole. ATP + Aminoimidazole ribotide + HCO3- <=> ADP + Orthophosphate + 5-Carboxyamino-1-(5-phospho-D-ribosyl)imidazole (R07404, EC 6.3.4.18). Catalysed by 5-(carboxyamino)imidazole ribonucleotide synthase: KBP53_02680.
5-Carboxyamino-1-(5-phospho-D-ribosyl)imidazole <=> 1-(5-Phospho-D-ribosyl)-5-amino-4-imidazolecarboxylate (R07405, EC 5.4.99.18). Catalysed by 5-(carboxyamino)imidazole ribonucleotide mutase: purE (KBP53_02685).
1-(5-Phospho-D-ribosyl)-5-amino-4-imidazolecarboxylate <=> 1-(5'-Phosphoribosyl)-5-amino-4-(N-succinocarboxamide)-imidazole. ATP + 1-(5-Phospho-D-ribosyl)-5-amino-4-imidazolecarboxylate + L-Aspartate <=> ADP + Orthophosphate + 1-(5'-Phosphoribosyl)-5-amino-4-(N-succinocarboxamide)-imidazole (R04591, EC 6.3.2.6). Catalysed by phosphoribosylaminoimidazole-succinocarboxamide synthase: KBP53_09645.
1-(5'-Phosphoribosyl)-5-amino-4-(N-succinocarboxamide)-imidazole <=> 1-(5'-Phosphoribosyl)-5-amino-4-imidazolecarboxamide. 1-(5'-Phosphoribosyl)-5-amino-4-(N-succinocarboxamide)-imidazole <=> Fumarate + 1-(5'-Phosphoribosyl)-5-amino-4-imidazolecarboxamide (R04559, EC 4.3.2.2). Catalysed by adenylosuccinate lyase: purB (KBP53_09655).
1-(5'-Phosphoribosyl)-5-amino-4-imidazolecarboxamide <=> 1-(5'-Phosphoribosyl)-5-formamido-4-imidazolecarboxamide. 10-Formyltetrahydrofolate + 1-(5'-Phosphoribosyl)-5-amino-4-imidazolecarboxamide <=> Tetrahydrofolate + 1-(5'-Phosphoribosyl)-5-formamido-4-imidazolecarboxamide (R04560, EC 2.1.2.3). Catalysed by phosphoribosylaminoimidazolecarboxamide formyltransferase / IMP cyclohydrolase: purH.
2-Octaprenyl-6-methoxy-1,4-benzoquinone <=> 2-Octaprenyl-3-methyl-6-methoxy-1,4-benzoquinone. 2-Octaprenyl-6-methoxy-1,4-benzoquinone + S-Adenosyl-L-methionine <=> 2-Octaprenyl-3-methyl-6-methoxy-1,4-benzoquinone + S-Adenosyl-L-homocysteine (R04990). Catalysed by demethylmenaquinone methyltransferase / 2-methoxy-6-polyprenyl-1,4-benzoquinol methylase: KBP53_01490.
Very-long-chain acyl-CoA <=> Very-long-chain alpha-carboxyacyl-CoA. ATP + Very-long-chain acyl-CoA + HCO3- <=> ADP + Orthophosphate + Very-long-chain alpha-carboxyacyl-CoA (R13256, EC 6.4.1.-). Catalysed by acetyl-CoA/propionyl-CoA/long-chain acyl-CoA carboxylase, biotin carboxylase, biotin carboxyl carrier protein: KBP53_02450, KBP53_03760; long-chain acyl-CoA carboxylase carboxyl transferase subunit: KBP53_10530; propionyl-CoA/long-chain acyl-CoA carboxylase carboxyl transferase subunit: KBP53_02510; acyl-CoA carboxylase epsilon subunit: KBP53_02505.
Meromycolic acid <=> Meromycoloyl-[acp Pks13]. ATP + Meromycolic acid + Acyl-carrier protein <=> AMP + Diphosphate + Meromycoloyl-[acp Pks13] (R13274, EC 6.2.1.-). Catalysed by fatty acyl-AMP ligase FadD32: KBP53_10540.
Trehalose mycolic-beta-ketoester <=> Trehalose monomycolate. Trehalose monomycolate + NADP+ <=> Trehalose mycolic-beta-ketoester + NADPH + H+ (R13276). Catalysed by mycolic acid reductase: cmrA (KBP53_09015).
Trehalose monomycolate <=> Trehalose dimycolate + alpha,alpha-Trehalose. 2 Trehalose monomycolate <=> alpha,alpha-Trehalose + Trehalose dimycolate (R13277, EC 2.3.1.122). Catalysed by diacylglycerol O-acyltransferase / trehalose O-mycolyltransferase / mycolyltransferase Ag85: KBP53_10560.
UDP-glucose <=> D-Glucose 1-phosphate. UTP + D-Glucose 1-phosphate <=> Diphosphate + UDP-glucose (R00289, EC 2.7.7.9). Catalysed by UTP--glucose-1-phosphate uridylyltransferase: KBP53_03650.
Sucrose <=> D-Fructose. Sucrose + H2O <=> D-Fructose + D-Glucose (R00801, EC 3.2.1.26). Catalysed by beta-fructofuranosidase: KBP53_04485.
UDP-glucose <=> alpha,alpha'-Trehalose 6-phosphate. UDP-glucose + alpha-D-Glucose 6-phosphate <=> UDP + alpha,alpha'-Trehalose 6-phosphate (R02737, EC 2.4.1.15). Catalysed by trehalose 6-phosphate synthase: KBP53_09700.
alpha,alpha'-Trehalose 6-phosphate <=> alpha,alpha-Trehalose. alpha,alpha'-Trehalose 6-phosphate + H2O <=> alpha,alpha-Trehalose + Orthophosphate (R02778, EC 3.1.3.12). Catalysed by trehalose 6-phosphate phosphatase: otsB (KBP53_09710).
Links UDP-glucose and UDP-6-sulfoquinovose. UDP-glucose + Sulfite <=> UDP-6-sulfoquinovose + H2O (R05775, EC 3.13.1.1). Catalysed by UDP-sulfoquinovose synthase: KBP53_03820.
Enzyme N6-(dihydrolipoyl)lysine + NAD+ <=> Enzyme N6-(lipoyl)lysine + NADH + H+ (R07618, EC 1.8.1.4). Catalysed by dihydrolipoyl dehydrogenase: lpdA.

## Other genes on the map
pks13 (KBP53_10535): (GenBank) polyketide synthase Pks13 [K12437]

## Modules complete in this genome
Valine/isoleucine biosynthesis, pyruvate => valine / 2-oxobutanoate => isoleucine (M00019)
Cysteine biosynthesis, serine => cysteine (M00021)
Tryptophan biosynthesis, chorismate => tryptophan (M00023)
C10-C20 isoprenoid biosynthesis, bacteria (M00364)
C10-C20 isoprenoid biosynthesis, archaea (M00365)
Histidine biosynthesis, PRPP => histidine (M00026)
Glyoxylate cycle (M00012)
Threonine biosynthesis, aspartate => homoserine => threonine (M00018)
C5 isoprenoid biosynthesis, non-mevalonate pathway (M00096)
Leucine biosynthesis, 2-oxoisovalerate => 2-oxoisocaproate (M00432)
dTDP-L-Rha biosynthesis, Glc-1P => dTDP-L-Rha (M00793)
